Biosynthesis of amino acids - Blautia hansenii
KEGG pathway bhan01230
Organism: Blautia hansenii (Prokaryotes > Bacteria > Clostridia > Blautia)
Genes are placed on KEGG's reference pathway by orthology. The organism may not use every step.
Class: Pathway map

This map presents a modular architecture of the biosynthesis pathways of twenty amino acids, which may be viewed as consisting of the core part and its extensions. The core part is the KEGG module for conversion of three-carbon compounds from glyceraldehyde-3P to pyruvate, together with the pathways around serine and glycine. This KEGG module is the most conserved one in the KEGG MODULE database and is found in almost all the completely sequenced genomes. The extensions are the pathways containing the reaction modules RM001, RM033, RM032, and RM002 for biosynthesis of branched-chain amino acids (left) and basic amino acids (bottom), and the pathways for biosynthesis of histidine and aromatic amino acids (top right). It is interesting to note that the so-called essential amino acids that cannot be synthesized in human and other organisms generally appear in these extensions. Furthermore, the bottom extension of basic amino acids appears to be most divergent containing multiple pathways for lysine biosynthesis and multiple gene sets for arginine biosynthesis.

## Valine/isoleucine biosynthesis, pyruvate => valine / 2-oxobutanoate => isoleucine (module M00019, complete in this genome)
1. Pyruvate => (S)-2-Acetolactate. (S)-2-Acetolactate + CO2 <=> 2 Pyruvate (R00226, EC 2.2.1.6). Catalysed by acetolactate synthase I/II/III large subunit: ilvB (CGC63_09050); acetolactate synthase I/III small subunit: CGC63_06175.
2. (S)-2-Acetolactate <=> 3-Hydroxy-3-methyl-2-oxobutanoic acid (R05071, EC 1.1.1.86). Catalysed by ketol-acid reductoisomerase: CGC63_06180.
3. 3-Hydroxy-3-methyl-2-oxobutanoic acid => (R)-2,3-Dihydroxy-3-methylbutanoate. (R)-2,3-Dihydroxy-3-methylbutanoate + NADP+ <=> 3-Hydroxy-3-methyl-2-oxobutanoic acid + NADPH + H+ (R04440, EC 1.1.1.86). Catalysed by ketol-acid reductoisomerase: CGC63_06180.
* Alternative to steps 2-3: (S)-2-Acetolactate => (R)-2,3-Dihydroxy-3-methylbutanoate. (R)-2,3-Dihydroxy-3-methylbutanoate + NADP+ <=> (S)-2-Acetolactate + NADPH + H+ (R04439, EC 1.1.1.86). Catalysed by ketol-acid reductoisomerase: CGC63_06180.
4. (R)-2,3-Dihydroxy-3-methylbutanoate => 3-Methyl-2-oxobutanoic acid. (R)-2,3-Dihydroxy-3-methylbutanoate <=> 3-Methyl-2-oxobutanoic acid + H2O (R04441, EC 4.2.1.9). Catalysed by dihydroxy-acid dehydratase: ilvD (CGC63_09055).
5. 3-Methyl-2-oxobutanoic acid <=> L-Valine. L-Valine + 2-Oxoglutarate <=> 3-Methyl-2-oxobutanoic acid + L-Glutamate (R01214, EC 2.6.1.42). Catalysed by branched-chain amino acid aminotransferase: CGC63_12555.
6. New starting compound: 2-Oxobutanoate => (S)-2-Aceto-2-hydroxybutanoate. Pyruvate + 2-Oxobutanoate <=> (S)-2-Aceto-2-hydroxybutanoate + CO2 (R08648, EC 2.2.1.6). Catalysed by acetolactate synthase I/II/III large subunit: ilvB; acetolactate synthase I/III small subunit: CGC63_06175.
7. (S)-2-Aceto-2-hydroxybutanoate <=> (R)-3-Hydroxy-3-methyl-2-oxopentanoate (R05069, EC 1.1.1.86). Catalysed by ketol-acid reductoisomerase: CGC63_06180.
8. (R)-3-Hydroxy-3-methyl-2-oxopentanoate => (R)-2,3-Dihydroxy-3-methylpentanoate. (R)-2,3-Dihydroxy-3-methylpentanoate + NADP+ <=> (R)-3-Hydroxy-3-methyl-2-oxopentanoate + NADPH + H+ (R05068, EC 1.1.1.86). Catalysed by ketol-acid reductoisomerase: CGC63_06180.
9. (R)-2,3-Dihydroxy-3-methylpentanoate => (S)-3-Methyl-2-oxopentanoic acid. (R)-2,3-Dihydroxy-3-methylpentanoate <=> (S)-3-Methyl-2-oxopentanoic acid + H2O (R05070, EC 4.2.1.9). Catalysed by dihydroxy-acid dehydratase: ilvD.
10. (S)-3-Methyl-2-oxopentanoic acid <=> L-Isoleucine. L-Isoleucine + 2-Oxoglutarate <=> (S)-3-Methyl-2-oxopentanoic acid + L-Glutamate (R02199, EC 2.6.1.42). Catalysed by branched-chain amino acid aminotransferase: CGC63_12555.

## Lysine biosynthesis, DAP aminotransferase pathway, aspartate => lysine (module M00527, complete in this genome)
1. L-Aspartate => 4-Phospho-L-aspartate. ATP + L-Aspartate <=> ADP + 4-Phospho-L-aspartate (R00480, EC 2.7.2.4). Catalysed by aspartate kinase: CGC63_08400, CGC63_08960.
2. 4-Phospho-L-aspartate => L-Aspartate 4-semialdehyde. L-Aspartate 4-semialdehyde + Orthophosphate + NADP+ <=> 4-Phospho-L-aspartate + NADPH + H+ (R02291, EC 1.2.1.11). Catalysed by aspartate-semialdehyde dehydrogenase: asd (CGC63_08710).
3. L-Aspartate 4-semialdehyde => (2S,4S)-4-Hydroxy-2,3,4,5-tetrahydrodipicolinate. L-Aspartate 4-semialdehyde + Pyruvate <=> (2S,4S)-4-Hydroxy-2,3,4,5-tetrahydrodipicolinate + H2O (R10147, EC 4.3.3.7). Catalysed by 4-hydroxy-tetrahydrodipicolinate synthase: CGC63_13605.
4. (2S,4S)-4-Hydroxy-2,3,4,5-tetrahydrodipicolinate => 2,3,4,5-Tetrahydrodipicolinate. 2,3,4,5-Tetrahydrodipicolinate + NAD+ + H2O <=> (2S,4S)-4-Hydroxy-2,3,4,5-tetrahydrodipicolinate + NADH + H+ (R04198, EC 1.17.1.8). Catalysed by 4-hydroxy-tetrahydrodipicolinate reductase: CGC63_13600. Alternatively: 2,3,4,5-Tetrahydrodipicolinate + NADP+ + H2O <=> (2S,4S)-4-Hydroxy-2,3,4,5-tetrahydrodipicolinate + NADPH + H+ (R04199, EC 1.17.1.8). Catalysed by 4-hydroxy-tetrahydrodipicolinate reductase: CGC63_13600.
5. 2,3,4,5-Tetrahydrodipicolinate => LL-2,6-Diaminoheptanedioate. LL-2,6-Diaminoheptanedioate + 2-Oxoglutarate <=> 2,3,4,5-Tetrahydrodipicolinate + L-Glutamate + H2O (R07613, EC 2.6.1.83). Catalysed by LL-diaminopimelate aminotransferase: CGC63_13905.
6. LL-2,6-Diaminoheptanedioate <=> meso-2,6-Diaminoheptanedioate (R02735, EC 5.1.1.7). Catalysed by diaminopimelate epimerase: dapF (CGC63_00890), CGC63_02350.
7. meso-2,6-Diaminoheptanedioate => L-Lysine. meso-2,6-Diaminoheptanedioate <=> L-Lysine + CO2 (R00451, EC 4.1.1.20). Catalysed by diaminopimelate decarboxylase: CGC63_05655.

## Glycolysis, core module involving three-carbon compounds (module M00002, complete in this genome)
1. Glycerone phosphate <=> D-Glyceraldehyde 3-phosphate. D-Glyceraldehyde 3-phosphate <=> Glycerone phosphate (R01015, EC 5.3.1.1). Catalysed by triosephosphate isomerase (TIM): CGC63_04495, CGC63_10530.
2. D-Glyceraldehyde 3-phosphate <=> 3-Phospho-D-glyceroyl phosphate. D-Glyceraldehyde 3-phosphate + Orthophosphate + NAD+ <=> 3-Phospho-D-glyceroyl phosphate + NADH + H+ (R01061, EC 1.2.1.12). Catalysed by glyceraldehyde 3-phosphate dehydrogenase (phosphorylating): gap (CGC63_10540).
3. 3-Phospho-D-glyceroyl phosphate <=> 3-Phospho-D-glycerate. ATP + 3-Phospho-D-glycerate <=> ADP + 3-Phospho-D-glyceroyl phosphate (R01512, EC 2.7.2.3). Catalysed by phosphoglycerate kinase: pgk (CGC63_10535).
4. 3-Phospho-D-glycerate <=> 2-Phospho-D-glycerate. 2-Phospho-D-glycerate <=> 3-Phospho-D-glycerate (R01518, EC 5.4.2.12). Catalysed by 2,3-bisphosphoglycerate-independent phosphoglycerate mutase: CGC63_10495; 2,3-bisphosphoglycerate-independent phosphoglycerate mutase: CGC63_13560.
5. 2-Phospho-D-glycerate <=> Phosphoenolpyruvate. 2-Phospho-D-glycerate <=> Phosphoenolpyruvate + H2O (R00658, EC 4.2.1.11). Catalysed by enolase 1/2/3: CGC63_15325.
6. Phosphoenolpyruvate => Pyruvate. ATP + Pyruvate <=> ADP + Phosphoenolpyruvate (R00200, EC 2.7.1.40). Catalysed by pyruvate kinase: pyk (CGC63_05635).

## Ornithine biosynthesis, glutamate => ornithine (module M00028, complete in this genome)
1. L-Glutamate => N-Acetyl-L-glutamate. Acetyl-CoA + L-Glutamate <=> CoA + N-Acetyl-L-glutamate (R00259, EC 2.3.1.1). Catalysed by glutamate N-acetyltransferase / amino-acid N-acetyltransferase: CGC63_10860; N-acetylglutamate synthase: CGC63_10865.
2. N-Acetyl-L-glutamate => N-Acetyl-L-glutamate 5-phosphate. ATP + N-Acetyl-L-glutamate <=> ADP + N-Acetyl-L-glutamate 5-phosphate (R02649, EC 2.7.2.8). Catalysed by acetylglutamate kinase: argB (CGC63_10855).
3. N-Acetyl-L-glutamate 5-phosphate => N-Acetyl-L-glutamate 5-semialdehyde. N-Acetyl-L-glutamate 5-semialdehyde + Orthophosphate + NADP+ <=> N-Acetyl-L-glutamate 5-phosphate + NADPH + H+ (R03443, EC 1.2.1.38). Catalysed by N-acetyl-gamma-glutamyl-phosphate reductase: CGC63_10870.
4. N-Acetyl-L-glutamate 5-semialdehyde => N-Acetylornithine. N-Acetylornithine + 2-Oxoglutarate <=> N-Acetyl-L-glutamate 5-semialdehyde + L-Glutamate (R02283, EC 2.6.1.11). Catalysed by acetylornithine/N-succinyldiaminopimelate aminotransferase: CGC63_10850.
5. N-Acetylornithine => L-Ornithine. N-Acetylornithine + L-Glutamate <=> L-Ornithine + N-Acetyl-L-glutamate (R02282, EC 2.3.1.35). Catalysed by glutamate N-acetyltransferase / amino-acid N-acetyltransferase: CGC63_10860.

## Pentose phosphate pathway, non-oxidative phase, fructose-6P => ribose-5P (module M00007, complete in this genome)
1. D-Fructose 6-phosphate + D-Glyceraldehyde 3-phosphate <=> D-Erythrose 4-phosphate + D-Xylulose 5-phosphate (R01067, EC 2.2.1.1). Catalysed by transketolase: CGC63_14120, CGC63_14125.
2. D-Erythrose 4-phosphate + D-Fructose 6-phosphate <=> Sedoheptulose 7-phosphate + D-Glyceraldehyde 3-phosphate. Sedoheptulose 7-phosphate + D-Glyceraldehyde 3-phosphate <=> D-Erythrose 4-phosphate + D-Fructose 6-phosphate (R08575, EC 2.2.1.2). Catalysed by transaldolase: fsa (CGC63_14130).
3. Sedoheptulose 7-phosphate + D-Glyceraldehyde 3-phosphate <=> D-Ribose 5-phosphate + D-Xylulose 5-phosphate (R01641, EC 2.2.1.1). Catalysed by transketolase: CGC63_14120, CGC63_14125.
4. D-Xylulose 5-phosphate <=> D-Ribulose 5-phosphate. D-Ribulose 5-phosphate <=> D-Xylulose 5-phosphate (R01529, EC 5.1.3.1). Catalysed by ribulose-phosphate 3-epimerase: CGC63_10955.
5. D-Ribulose 5-phosphate <=> D-Ribose 5-phosphate. D-Ribose 5-phosphate <=> D-Ribulose 5-phosphate (R01056, EC 5.3.1.6). Catalysed by ribose 5-phosphate isomerase B: rpiB (CGC63_02610).

## Citrate cycle, first carbon oxidation, oxaloacetate => 2-oxoglutarate (module M00010, complete in this genome)
1. Oxaloacetate + Acetyl-CoA => Citrate. Citrate + CoA <=> Acetyl-CoA + H2O + Oxaloacetate (R00351, EC 2.3.3.1, 2.3.3.5). Catalysed by citrate synthase: CGC63_11690.
2. Citrate => Isocitrate. Citrate <=> cis-Aconitate + H2O (R01325, EC 4.2.1.3). Catalysed by aconitate hydratase: CGC63_01975. Then: Isocitrate <=> cis-Aconitate + H2O (R01900, EC 4.2.1.3). Catalysed by aconitate hydratase: CGC63_01975. Alternatively: Citrate <=> Isocitrate (R01324, EC 4.2.1.3). Catalysed by aconitate hydratase: CGC63_01975.
3. Isocitrate => 2-Oxoglutarate. Isocitrate + NADP+ <=> Oxalosuccinate + NADPH + H+ (R01899, EC 1.1.1.42). Catalysed by isocitrate dehydrogenase: CGC63_07515. Then: Oxalosuccinate <=> 2-Oxoglutarate + CO2 (R00268, EC 1.1.1.42). Catalysed by isocitrate dehydrogenase: CGC63_07515. Alternatively: Isocitrate + NADP+ <=> 2-Oxoglutarate + CO2 + NADPH + H+ (R00267, EC 1.1.1.42). Catalysed by isocitrate dehydrogenase: CGC63_07515.

## Proline biosynthesis, glutamate => proline (module M00015, complete in this genome)
1. L-Glutamate => L-Glutamyl 5-phosphate. ATP + L-Glutamate <=> ADP + L-Glutamyl 5-phosphate (R00239, EC 2.7.2.11). Catalysed by glutamate 5-kinase: proB (CGC63_07295).
2. L-Glutamyl 5-phosphate => L-Glutamate 5-semialdehyde. L-Glutamate 5-semialdehyde + Orthophosphate + NADP+ <=> L-Glutamyl 5-phosphate + NADPH + H+ (R03313, EC 1.2.1.41). Catalysed by glutamate-5-semialdehyde dehydrogenase: CGC63_03250.
3. L-Glutamate 5-semialdehyde => (S)-1-Pyrroline-5-carboxylate. L-Glutamate 5-semialdehyde <=> (S)-1-Pyrroline-5-carboxylate + H2O (R03314). Non-enzymatic.
4. (S)-1-Pyrroline-5-carboxylate => L-Proline. L-Proline + NADP+ <=> (S)-1-Pyrroline-5-carboxylate + NADPH + H+ (R01251, EC 1.5.1.2). Catalysed by pyrroline-5-carboxylate reductase: CGC63_12265.

## Cysteine biosynthesis, serine => cysteine (module M00021, complete in this genome)
1. L-Serine => O-Acetyl-L-serine. L-Serine + Acetyl-CoA <=> O-Acetyl-L-serine + CoA (R00586, EC 2.3.1.30). Catalysed by serine O-acetyltransferase: cysE (CGC63_05525).
2. O-Acetyl-L-serine + Hydrogen sulfide => L-Cysteine. O-Acetyl-L-serine + Hydrogen sulfide <=> L-Cysteine + Acetate (R00897, EC 2.5.1.47). Catalysed by cysteine synthase: cysK (CGC63_00700).

## Methionine biosynthesis, aspartate => homoserine => methionine (module M00017, partly present)
1. L-Aspartate => 4-Phospho-L-aspartate. Reaction R00480 (CGC63_08400, CGC63_08960), as in step 1 of module M00527.
2. 4-Phospho-L-aspartate => L-Aspartate 4-semialdehyde. Reaction R02291 (asd), as in step 2 of module M00527.
3. L-Aspartate 4-semialdehyde => L-Homoserine. L-Homoserine + NAD+ <=> L-Aspartate 4-semialdehyde + NADH + H+ (R01773, EC 1.1.1.3). Catalysed by homoserine dehydrogenase: CGC63_11255. Alternatively: L-Homoserine + NADP+ <=> L-Aspartate 4-semialdehyde + NADPH + H+ (R01775, EC 1.1.1.3). Catalysed by homoserine dehydrogenase: CGC63_11255.
4. L-Homoserine => O-Succinyl-L-homoserine. Succinyl-CoA + L-Homoserine <=> CoA + O-Succinyl-L-homoserine (R01777, EC 2.3.1.46). Catalysed by homoserine O-succinyltransferase/O-acetyltransferase: CGC63_11615.
5. O-Succinyl-L-homoserine => L-Cystathionine. Reaction R03260. No gene is listed for this step.
6. From the product of step 3: L-Homoserine => O-Phospho-L-homoserine. Reaction R01771. No gene is listed for this step.
7. O-Phospho-L-homoserine => L-Cystathionine. Reaction R13363. No gene is listed for this step.
8. L-Cystathionine => L-Homocysteine. L-Cystathionine + H2O <=> L-Homocysteine + Ammonia + Pyruvate (R01286, EC 4.4.1.13). Catalysed by cysteine-S-conjugate beta-lyase: CGC63_12015.
9. L-Homocysteine => L-Methionine. 5-Methyltetrahydrofolate + L-Homocysteine <=> Tetrahydrofolate + L-Methionine (R00946, EC 2.1.1.13). Catalysed by 5-methyltetrahydrofolate--homocysteine methyltransferase: CGC63_14165.

## Shikimate pathway, phosphoenolpyruvate + erythrose-4P => chorismate (module M00022, partly present)
1. Phosphoenolpyruvate + D-Erythrose 4-phosphate => 2-Dehydro-3-deoxy-D-arabino-heptonate 7-phosphate. Phosphoenolpyruvate + D-Erythrose 4-phosphate + H2O <=> 2-Dehydro-3-deoxy-D-arabino-heptonate 7-phosphate + Orthophosphate (R01826, EC 2.5.1.54). Catalysed by 3-deoxy-7-phosphoheptulonate synthase: CGC63_10580; 3-deoxy-7-phosphoheptulonate synthase: aroF (CGC63_11700).
2. 2-Dehydro-3-deoxy-D-arabino-heptonate 7-phosphate => 3-Dehydroquinate. 2-Dehydro-3-deoxy-D-arabino-heptonate 7-phosphate <=> 3-Dehydroquinate + Orthophosphate (R03083, EC 4.2.3.4). Catalysed by 3-dehydroquinate synthase: aroB (CGC63_07160).
3. 3-Dehydroquinate => 3-Dehydroshikimate. 3-Dehydroquinate <=> 3-Dehydroshikimate + H2O (R03084, EC 4.2.1.10). Catalysed by 3-dehydroquinate dehydratase I: aroD (CGC63_05375).
4. 3-Dehydroshikimate => Shikimate. Reaction R02413. No gene is listed for this step.
5. Shikimate => Shikimate 3-phosphate. ATP + Shikimate <=> ADP + Shikimate 3-phosphate (R02412, EC 2.7.1.71). Catalysed by shikimate kinase: CGC63_00635, CGC63_04895.
6. Shikimate 3-phosphate => 5-O-(1-Carboxyvinyl)-3-phosphoshikimate. Phosphoenolpyruvate + Shikimate 3-phosphate <=> Orthophosphate + 5-O-(1-Carboxyvinyl)-3-phosphoshikimate (R03460, EC 2.5.1.19). Catalysed by 3-phosphoshikimate 1-carboxyvinyltransferase: aroA (CGC63_06335).
7. 5-O-(1-Carboxyvinyl)-3-phosphoshikimate => Chorismate. 5-O-(1-Carboxyvinyl)-3-phosphoshikimate <=> Chorismate + Orthophosphate (R01714, EC 4.2.3.5). Catalysed by chorismate synthase: CGC63_01675.

## Arginine biosynthesis, glutamate => acetylcitrulline => arginine (module M00845, partly present)
1. L-Glutamate => N-Acetyl-L-glutamate. Reaction R00259 (CGC63_10860, CGC63_10865), as in step 1 of module M00028.
2. N-Acetyl-L-glutamate => N-Acetyl-L-glutamate 5-phosphate. Reaction R02649 (argB), as in step 2 of module M00028.
3. N-Acetyl-L-glutamate 5-phosphate => N-Acetyl-L-glutamate 5-semialdehyde. Reaction R03443 (CGC63_10870), as in step 3 of module M00028.
4. N-Acetyl-L-glutamate 5-semialdehyde => N-Acetylornithine. Reaction R02283 (CGC63_10850), as in step 4 of module M00028.
5. N-Acetylornithine + Carbamoyl phosphate => N-Acetyl-L-citrulline. Reaction R07245. No gene is listed for this step.
6. N-Acetyl-L-citrulline => L-Citrulline. Reaction R09107. No gene is listed for this step.
7. L-Citrulline + L-Aspartate => N-(L-Arginino)succinate. ATP + L-Citrulline + L-Aspartate <=> AMP + Diphosphate + N-(L-Arginino)succinate (R01954, EC 6.3.4.5). Catalysed by argininosuccinate synthase: CGC63_03805.
8. N-(L-Arginino)succinate => L-Arginine + Fumarate. N-(L-Arginino)succinate <=> Fumarate + L-Arginine (R01086, EC 4.3.2.1). Catalysed by argininosuccinate lyase: argH (CGC63_08715).

## Phenylalanine biosynthesis, chorismate => phenylpyruvate => phenylalanine (module M00024, partly present)
1. Chorismate <=> Prephenate (R01715, EC 5.4.99.5). Catalysed by chorismate mutase: CGC63_13565; chorismate mutase / prephenate dehydratase: CGC63_08425.
2. Prephenate => Phenylpyruvate. Prephenate <=> Phenylpyruvate + H2O + CO2 (R01373, EC 4.2.1.51). Catalysed by chorismate mutase / prephenate dehydratase: CGC63_08425.
3. Phenylpyruvate => L-Phenylalanine. L-Phenylalanine + 2-Oxoglutarate <=> Phenylpyruvate + L-Glutamate (R00694, EC 2.6.1.1, 2.6.1.9). Catalysed by histidinol-phosphate aminotransferase: CGC63_00485; aspartate aminotransferase: CGC63_01805.

## Tyrosine biosynthesis, chorismate => HPP => tyrosine (module M00025, partly present)
1. Chorismate => Prephenate. Reaction R01715 (CGC63_13565, CGC63_08425), as in step 1 of module M00024.
2. Prephenate => 3-(4-Hydroxyphenyl)pyruvate. Prephenate + NAD+ <=> 3-(4-Hydroxyphenyl)pyruvate + CO2 + NADH + H+ (R01728, EC 1.3.1.12). Catalysed by prephenate dehydrogenase: CGC63_06340.
3. 3-(4-Hydroxyphenyl)pyruvate => L-Tyrosine. L-Tyrosine + 2-Oxoglutarate <=> 3-(4-Hydroxyphenyl)pyruvate + L-Glutamate (R00734, EC 2.6.1.1, 2.6.1.9). Catalysed by histidinol-phosphate aminotransferase: CGC63_00485; aspartate aminotransferase: CGC63_01805.

## Isoleucine biosynthesis, pyruvate => 2-oxobutanoate (module M00535, partly present)
1. Pyruvate => (R)-2-Methylmalate. Reaction R07399. No gene is listed for this step.
2. (R)-2-Methylmalate => 2-Methylmaleate. (R)-2-Methylmalate <=> 2-Methylmaleate + H2O (R03896, EC 4.2.1.35). Catalysed by 3-isopropylmalate/(R)-2-methylmalate dehydratase large subunit: leuC (CGC63_06190); 3-isopropylmalate/(R)-2-methylmalate dehydratase small subunit: leuD (CGC63_06195).
3. 2-Methylmaleate => D-erythro-3-Methylmalate. 2-Methylmaleate + H2O <=> D-erythro-3-Methylmalate (R03898, EC 4.2.1.35). Catalysed by 3-isopropylmalate/(R)-2-methylmalate dehydratase large subunit: leuC; 3-isopropylmalate/(R)-2-methylmalate dehydratase small subunit: leuD.
4. D-erythro-3-Methylmalate => 2-Oxobutanoate. 2-Oxobutanoate + CO2 + NADH + H+ <=> D-erythro-3-Methylmalate + NAD+ (R00994, EC 1.1.1.85). Catalysed by 3-isopropylmalate dehydrogenase: leuB (CGC63_09060).

## Cysteine biosynthesis, methionine => cysteine (module M00609, partly present)
1. L-Methionine => S-Adenosyl-L-methionine. Orthophosphate + Diphosphate + S-Adenosyl-L-methionine <=> ATP + L-Methionine + H2O (R00177, EC 2.5.1.6). Catalysed by S-adenosylmethionine synthetase: CGC63_00645.
2. S-Adenosyl-L-methionine => S-Adenosyl-L-homocysteine. Reaction R10404. No gene is listed for this step.
3. S-Adenosyl-L-homocysteine => S-Ribosyl-L-homocysteine. S-Adenosyl-L-homocysteine + H2O <=> S-Ribosyl-L-homocysteine + Adenine (R00194, EC 3.2.2.9). Catalysed by adenosylhomocysteine nucleosidase: CGC63_00940.
4. S-Ribosyl-L-homocysteine => L-Homocysteine. S-Ribosyl-L-homocysteine <=> (S)-4,5-Dihydroxypentane-2,3-dione + L-Homocysteine (R01291, EC 4.4.1.21). Catalysed by S-ribosylhomocysteine lyase: CGC63_05565.
5. L-Homocysteine => L-Cystathionine. Reaction R10305. No gene is listed for this step.
6. L-Cystathionine => L-Cysteine. Reaction R01001. No gene is listed for this step.

## Serine biosynthesis, glycerate-3P => serine (module M00020, partly present)
1. 3-Phospho-D-glycerate <=> 3-Phosphonooxypyruvate. 3-Phospho-D-glycerate + NAD+ <=> 3-Phosphonooxypyruvate + NADH + H+ (R01513, EC 1.1.1.95). Catalysed by D-3-phosphoglycerate dehydrogenase / 2-oxoglutarate reductase: CGC63_09040.
2. 3-Phosphonooxypyruvate <=> O-Phospho-L-serine. O-Phospho-L-serine + 2-Oxoglutarate <=> 3-Phosphonooxypyruvate + L-Glutamate (R04173, EC 2.6.1.52). Catalysed by phosphoserine aminotransferase: CGC63_09045.
3. O-Phospho-L-serine => L-Serine. Reaction R00582. No gene is listed for this step.

## Formaldehyde assimilation, ribulose monophosphate pathway (module M00345, partly present)
1. D-Ribulose 5-phosphate + Formaldehyde <=> D-arabino-Hex-3-ulose 6-phosphate. Reaction R05338. No gene is listed for this step.
2. D-arabino-Hex-3-ulose 6-phosphate <=> D-Fructose 6-phosphate. Reaction R05339. No gene is listed for this step.
3. D-Fructose 6-phosphate <=> D-Fructose 1,6-bisphosphate. ATP + D-Fructose 6-phosphate <=> ADP + D-Fructose 1,6-bisphosphate (R00756, EC 2.7.1.11). Catalysed by 6-phosphofructokinase 1: pfkA (CGC63_14790); ATP-dependent phosphofructokinase / diphosphate-dependent phosphofructokinase: CGC63_04490, CGC63_04990, CGC63_11220, CGC63_12005.
4. D-Fructose 1,6-bisphosphate <=> D-Glyceraldehyde 3-phosphate. D-Fructose 1,6-bisphosphate <=> Glycerone phosphate + D-Glyceraldehyde 3-phosphate (R01068, EC 4.1.2.13). Catalysed by fructose-bisphosphate aldolase, class II: CGC63_04470, fba (CGC63_11215).

## Further reactions
* N-Succinyl-2-L-amino-6-oxoheptanedioate => N-Succinyl-LL-2,6-diaminoheptanedioate. N-Succinyl-LL-2,6-diaminoheptanedioate + 2-Oxoglutarate <=> N-Succinyl-2-L-amino-6-oxoheptanedioate + L-Glutamate (R04475, EC 2.6.1.17). Catalysed by acetylornithine/N-succinyldiaminopimelate aminotransferase: CGC63_10850.
* L-2-Amino-6-oxoheptanedioate => meso-2,6-Diaminoheptanedioate. meso-2,6-Diaminoheptanedioate + NADP+ + H2O <=> L-2-Amino-6-oxoheptanedioate + Ammonia + NADPH + H+ (R02755, EC 1.4.1.16). Catalysed by diaminopimelate dehydrogenase: CGC63_05045.
* L-Threonine => 2-Oxobutanoate. L-Threonine <=> 2-Oxobutanoate + Ammonia (R00996, EC 4.3.1.19). Catalysed by threonine dehydratase: CGC63_08235.
* O-Phospho-L-homoserine => L-Threonine. O-Phospho-L-homoserine + H2O <=> L-Threonine + Orthophosphate (R01466, EC 4.2.3.1). Catalysed by threonine synthase: CGC63_06280.
* L-Arogenate => L-Phenylalanine. L-Arogenate <=> L-Phenylalanine + H2O + CO2 (R00691, EC 4.2.1.51). Catalysed by chorismate mutase / prephenate dehydratase: CGC63_08425.
* D-Ribose 5-phosphate => 5-Phospho-alpha-D-ribose 1-diphosphate. ATP + D-Ribose 5-phosphate <=> AMP + 5-Phospho-alpha-D-ribose 1-diphosphate (R01049, EC 2.7.6.1). Catalysed by ribose-phosphate pyrophosphokinase: CGC63_08030, CGC63_14250.
* 3-(Imidazol-4-yl)-2-oxopropyl phosphate => L-Histidinol phosphate. L-Histidinol phosphate + 2-Oxoglutarate <=> 3-(Imidazol-4-yl)-2-oxopropyl phosphate + L-Glutamate (R03243, EC 2.6.1.9). Catalysed by histidinol-phosphate aminotransferase: CGC63_00485.
* L-Histidinol phosphate => L-Histidinol. L-Histidinol phosphate + H2O <=> L-Histidinol + Orthophosphate (R03013, EC 3.1.3.15). Catalysed by histidinol-phosphatase (PHP family): CGC63_10545.
* 3-Methyl-2-oxobutanoic acid => alpha-Isopropylmalate. alpha-Isopropylmalate + CoA <=> Acetyl-CoA + 3-Methyl-2-oxobutanoic acid + H2O (R01213, EC 2.3.3.13). Catalysed by 2-isopropylmalate synthase: CGC63_06270.
* alpha-Isopropylmalate => (2R,3S)-3-Isopropylmalate. (2R,3S)-3-Isopropylmalate <=> alpha-Isopropylmalate (R10170, EC 4.2.1.33). Catalysed by 3-isopropylmalate/(R)-2-methylmalate dehydratase large subunit: leuC; 3-isopropylmalate/(R)-2-methylmalate dehydratase small subunit: leuD.
* (2R,3S)-3-Isopropylmalate => 4-Methyl-2-oxopentanoate. (2R,3S)-3-Isopropylmalate + NAD+ <=> 4-Methyl-2-oxopentanoate + CO2 + NADH + H+ (R10052, EC 1.1.1.85). Catalysed by 3-isopropylmalate dehydrogenase: leuB.
* L-Aspartate <=> Oxaloacetate. L-Aspartate + 2-Oxoglutarate <=> Oxaloacetate + L-Glutamate (R00355, EC 2.6.1.1). Catalysed by aspartate aminotransferase: CGC63_01805.
* L-Aspartate => L-Asparagine. ATP + L-Aspartate + Ammonia <=> AMP + Diphosphate + L-Asparagine (R00483, EC 6.3.1.1). Catalysed by aspartate--ammonia ligase: CGC63_02740.
* L-Aspartate => L-Asparagine. ATP + L-Aspartate + L-Glutamine + H2O <=> AMP + Diphosphate + L-Asparagine + L-Glutamate (R00578, EC 6.3.5.4). Catalysed by asparagine synthase (glutamine-hydrolysing): asnB (CGC63_11010).
* L-Glutamate => L-Glutamine. ATP + L-Glutamate + Ammonia <=> ADP + Orthophosphate + L-Glutamine (R00253, EC 6.3.1.2). Catalysed by glutamine synthetase: CGC63_12670, CGC63_13935, CGC63_13955.
* L-Glutamine => L-Glutamate. 2 L-Glutamate + NADP+ <=> L-Glutamine + 2-Oxoglutarate + NADPH + H+ (R00114, EC 1.4.1.13). Catalysed by glutamate synthase (NADPH) small chain: gltA (CGC63_07450).
* L-Threonine <=> Glycine. L-Threonine <=> Glycine + Acetaldehyde (R00751, EC 4.1.2.48). Catalysed by threonine aldolase: CGC63_00880.
* L-Serine => Pyruvate. L-Serine <=> Pyruvate + Ammonia (R00220, EC 4.3.1.17, 4.3.1.19). Catalysed by L-serine dehydratase: sdaAA (CGC63_09065), sdaAB (CGC63_09070); threonine dehydratase: CGC63_08235.
* 2-Oxoglutarate <=> L-Glutamate. L-Alanine + 2-Oxoglutarate <=> Pyruvate + L-Glutamate (R00258, EC 2.6.1.2). Catalysed by alanine-synthesizing transaminase: CGC63_04845.
* (S)-1-Pyrroline-5-carboxylate => L-Proline. L-Proline + NAD+ <=> (S)-1-Pyrroline-5-carboxylate + NADH + H+ (R01248, EC 1.5.1.2). Catalysed by pyrroline-5-carboxylate reductase: CGC63_12265.
* O-Phospho-L-serine => L-Cysteine. O-Phospho-L-serine + Hydrogen sulfide <=> L-Cysteine + Orthophosphate (R07274, EC 2.5.1.47). Catalysed by cysteine synthase: cysK.
* L-Leucine <=> 4-Methyl-2-oxopentanoate. L-Leucine + 2-Oxoglutarate <=> 4-Methyl-2-oxopentanoate + L-Glutamate (R01090, EC 2.6.1.42). Catalysed by branched-chain amino acid aminotransferase: CGC63_12555.

## Modules complete in this genome
* Lysine biosynthesis, DAP dehydrogenase pathway, aspartate => lysine (M00526)
* Lysine biosynthesis, DAP aminotransferase pathway, aspartate => lysine (M00527)
* Valine/isoleucine biosynthesis, pyruvate => valine / 2-oxobutanoate => isoleucine (M00019)
* Cysteine biosynthesis, serine => cysteine (M00021)
* Ornithine biosynthesis, glutamate => ornithine (M00028)
* Citrate cycle, first carbon oxidation, oxaloacetate => 2-oxoglutarate (M00010)
* Glycolysis, core module involving three-carbon compounds (M00002)
* PRPP biosynthesis, ribose-5P => PRPP (M00005)
* Pentose phosphate pathway, non-oxidative phase, fructose-6P => ribose-5P (M00007)
* Proline biosynthesis, glutamate => proline (M00015)
* Isoleucine biosynthesis, threonine => 2-oxobutanoate => isoleucine (M00570)
* Leucine biosynthesis, 2-oxoisovalerate => 2-oxoisocaproate (M00432)
